AGORA2 Streptococcus pneumoniae 2070005: Cell wall biosynthesis
Organism: Streptococcus pneumoniae 2070005
52 reactions and 20 genes.

- N-Acetyl-beta-D-mannosaminyl-1,4-N-acetyl-D- glucosaminyldiphosphoundecaprenol + 45 CDPglycerol <=> 45 CMP + 45 H+ + Prenol-45n teichoic acid in the cytosol. CDP-glycerol polyglycerophosphate glycerophosphotransferase, no gene assigned. MetaNetX MNXR28650.
- 45 D-alanine + 45 ATP + Prenol-45n teichoic acid => 45 AMP + 45 H2O + 45 Diphosphate + Prenol-45n teichoic acid-alanine substituted in the cytosol. D-alanine-polyphosphoribitol ligase, encoded by AMCSP11_RS13310 and AMCSP11_RS13320 and AMCSP11_RS13315 and AMCSP11_RS13325. MetaNetX MNXR28649.
- Peptidoglycan polymer (n-1 subunits) + Prenol-45n teichoic acid-alanine substituted <=> glycerol teichoic acid (n=45), linked, D-ala substituted + Undecaprenyl phosphate in the cytosol. Teichoic acid D-alanine substituted export, no gene assigned. MetaNetX MNXR28654.
- UDP-N-acetyl-alpha-D-glucosamine(2-) + Undecaprenyl phosphate => UMP + Undecaprenyl diphospho N-acetyl-glucosamine in the cytosol. UDP-N-acetylglucosamine:undecaprenylphosphate N-acetylglucosamine -1-phosphate transferase (EC 2.7.8.33), no gene assigned. MetaNetX MNXR81467.
- H2O + 30 UDP-N-acetyl-D-galactosamine(2-) + 30 UDPglucose <=> minor teichoic acid (acetylgalactosamine glucose phosphate, n=30) + 30 UDP + 30 UMP in the cytosol. Minor teichoic acid synthesis (n=30), no gene assigned. MetaNetX MNXR84311.
- UDP-N-acetylmuramoyl-L-alanyl-gamma-D-glutamyl-L-lysyl-D-alanyl-D-alanine + Undecaprenyl phosphate => Undecaprenyl-diphospho-N-acetylmuramoyl-L-alanyl-gamma-D-glutamyl-L-lysyl-D-alanyl-D-alanine + UMP in the cytosol. phospho-N-acetylmuramoyl-pentapeptide-transferase (gamma-glutamate) (EC 2.7.8.13), encoded by AMCSP11_RS05210. MetaNetX MNXR55822.
- Undecaprenyl-diphospho-N-acetylmuramoyl-L-alanyl-gamma-D-glutamyl-L-lysyl-D-alanyl-D-alanine + UDP-N-acetyl-alpha-D-glucosamine(2-) => H+ + Undecaprenyl-diphospho-N-acetylmuramoyl-(N-acetylglucosamine)-L-alanyl-gamma-D-glutamyl-L-lysyl-D-alanyl-D-alanine + UDP in the cytosol. UDP-N-acetylglucosamine-N-acetylmuramyl-(pentapeptide)pyrophosphoryl-undecaprenol N-acetylglucosamine transferase (EC 2.4.1.227), encoded by AMCSP11_RS06710. MetaNetX MNXR55984.
- ATP + Ammonium + Undecaprenyl-diphospho-N-acetylmuramoyl-(N-acetylglucosamine)-L-alanyl-gamma-D-glutamyl-L-lysyl-D-alanyl-D-alanine => ADP + H+ + phosphate + Undecaprenyl-diphospho-N-acetylmuramoyl-(N-acetylglucosamine)-L-alanyl-D-isoglutaminyl-L-lysyl-D-alanyl-D-alanine in the cytosol. glutamine synthetase (uaaGgla) (EC 6.3.1.2), encoded by AMCSP11_RS05950. MetaNetX MNXR83020.
- Undecaprenyl phosphate + UDP-N-acetylmuramoyl-L-alanyl-D-glutamyl-meso-2,6-diaminopimeloyl-D-alanyl-D-alanine => Undecaprenyl-diphospho-N-acetylmuramoyl-L-alanyl-D-glutamyl-meso-2,6-diaminopimeloyl-D-alanyl-D-alanine + UMP in the cytosol. phospho-N-acetylmuramoyl-pentapeptide-transferase (meso-2,6-diaminopimelate) (EC 2.7.8.13), encoded by AMCSP11_RS05210. MetaNetX MNXR4101.
- UDP-N-acetyl-alpha-D-glucosamine(2-) + Undecaprenyl-diphospho-N-acetylmuramoyl-L-alanyl-D-glutamyl-meso-2,6-diaminopimeloyl-D-alanyl-D-alanine => H+ + Undecaprenyl-diphospho-N-acetylmuramoyl-(N-acetylglucosamine)-L-ala-D-glu-meso-2,6-diaminopimeloyl-D-ala-D-ala + UDP in the cytosol. UDP-N-acetylglucosamine-N-acetylmuramyl-(pentapeptide)pyrophosphoryl-undecaprenol N-acetylglucosamine transferase (EC 2.4.1.227), encoded by AMCSP11_RS06710. MetaNetX MNXR55985.
- ATP + Ammonium + Undecaprenyl-diphospho-N-acetylmuramoyl-(N-acetylglucosamine)-L-ala-D-glu-meso-2,6-diaminopimeloyl-D-ala-D-ala => ADP + H+ + phosphate + Undecaprenyl-diphospho-N-acetylmuramoyl-(N-acetylglucosamine)-L-alanyl-D-glutaminyl-meso-2,6-diaminopimeloyl-D-alanyl-D-alanine in the cytosol. glutamine synthetase (uaagmda) (EC 6.3.1.2), encoded by AMCSP11_RS05950. MetaNetX MNXR83021.
- Peptidoglycan polymer (n-1 subunits) + H+ + Undecaprenyl-diphospho-N-acetylmuramoyl-(N-acetylglucosamine)-L-ala-D-glu-meso-2,6-diaminopimeloyl-D-ala-D-ala => Peptidoglycan polymer (n subunits) + CO2 + Undecaprenyl diphosphate in the cytosol. Peptidoglycan subunit synthesis, encoded by AMCSP11_RS05370 or AMCSP11_RS12945 or AMCSP11_RS12775. MetaNetX MNXR67415.
- H2O + Undecaprenyl diphosphate => H+ + phosphate + Undecaprenyl phosphate in the cytosol. undecaprenyl-diphosphatase (EC 3.6.1.27), no gene assigned. MetaNetX MNXR55989.
- Peptidoglycan polymer (n-1 subunits) + Prenol-45n teichoic acid-glucose substituted <=> glycerol teichoic acid (n=45), linked, glucose substituted + Undecaprenyl phosphate in the cytosol. Teichoic acid glucose substituted export, no gene assigned. MetaNetX MNXR28653.
- Peptidoglycan polymer (n-1 subunits) + Prenol-45n teichoic acid <=> glycerol teichoic acid (n=45), linked, unsubstituted + Undecaprenyl phosphate in the cytosol. Teichoic acid unsubstituted export, no gene assigned. MetaNetX MNXR28652.
- Prenol-45n teichoic acid + 45 UDPglucose <=> 45 H+ + Prenol-45n teichoic acid-glucose substituted + 45 UDP in the cytosol. Polyglycerol-phosphate alpha-glucosyltransferase, no gene assigned. MetaNetX MNXR80491.
- Acetyl-CoA + D-Glucosamine 1-phosphate => N-Acetyl-D-glucosamine 1-phosphate + CoA + H+ in the cytosol. glucosamine-1-phosphate N-acetyltransferase (EC 2.3.1.157), encoded by 914139.3.997_5_4.peg. MetaNetX MNXR2417.
- ATP + Ammonium + Undecaprenyl-diphospho-N-acetylmuramoyl-(N-acetylglucosamine)-L-alanyl-D-glutamyl-L-lysyl-D-alanyl-D-alanine => ADP + H+ + phosphate + Undecaprenyl-diphospho-N-acetylmuramoyl-(N-acetylglucosamine)-L-alanyl-D-glutaminyl-L-lysyl-D-alanyl-D-alanine in the cytosol. glutamine synthetase (uaaAgld) (EC 6.3.1.2), encoded by AMCSP11_RS05950. MetaNetX MNXR83019.
- Glycerol 3-phosphate + fa6coa,Iso-C16:0 CoA Isohexadecanoyl-CoA <=> 1-hexadecanoyl-sn-glycerol 3-phosphate + CoA in the cytosol. Hexadecanoyl(palmitoyl)-glycerol-3-phosphate O-acyltransferase, encoded by AMCSP11_RS03845 and AMCSP11_RS07425. MetaNetX MNXR80496.
- 1,2-Diisoheptadecanoyl-sn-glycerol + UDPglucose <=> H+ + Monoglucosyl-1,2 diisoheptadecanoylglycerol + UDP in the cytosol. isoheptadecanoyl-UDP-glucosyltransferase (monoglucosyl), no gene assigned. MetaNetX MNXR80528.
- Monoglucosyl-1,2 diisoheptadecanoylglycerol + UDPglucose <=> Diglucosyl-1,2 diisoheptadecanoylglycerol + H+ + UDP in the cytosol. isoheptadecanoyl-UDP-glucosyltransferase (diglucosyl), no gene assigned. MetaNetX MNXR80519.
- 24 CDPglycerol + Diglucosyl-1,2 diisoheptadecanoylglycerol <=> 24 CMP + 24 H+ + Isoheptadecanoyllipoteichoic acid (n=24), linked, unsubstituted in the cytosol. isoheptadecanoyl-lipoteichoic acid synthesis (n=24), linked, unsubstituted (EC 2.7.8.12), no gene assigned. MetaNetX MNXR28749.
- Isoheptadecanoyllipoteichoic acid (n=24), linked, unsubstituted + 24 UDPglucose <=> 24 H+ + Isoheptadecanoyllipoteichoic acid (n=24), linked, glucose substituted + 24 UDP in the cytosol. Isoheptadecanoyl-lipoteichoic acid synthesis n=24 linked glucose substituted, no gene assigned. MetaNetX MNXR80537.
- 24 D-alanine + 24 ATP + Isoheptadecanoyllipoteichoic acid (n=24), linked, unsubstituted => 24 AMP + 24 H2O + Isoheptadecanoyllipoteichoic acid (n=24), linked, D-alanine substituted + 24 Diphosphate in the cytosol. Isoheptadecanoyl-lipoteichoic acid synthesis n=24 unlinked D-alanine substituted, encoded by AMCSP11_RS13310. MetaNetX MNXR28776.
- Isoheptadecanoyllipoteichoic acid (n=24), linked, unsubstituted + 24 UDP-N-acetyl-alpha-D-glucosamine(2-) <=> 24 H+ + Isoheptadecanoyllipoteichoic acid (n=24), linked, N-acetyl-D-glucosamine + 24 UDP in the cytosol. isoheptadecanoyl-lipoteichoic acid synthesis (n=24), linked, N-acetylglucosamine substituted (EC 2.7.8.-), no gene assigned. MetaNetX MNXR67457.
- D-Glucosamine 1-phosphate <=> D-Glucosamine 6-phosphate in the cytosol. phosphoglucosamine mutase (EC 5.4.2.10), encoded by 914139.3.1536_3.peg. MetaNetX MNXR4183.
- Glycerol 3-phosphate + Stearoyl-CoA (n-C18:0CoA) => 1-octadecanoyl-sn-glycerol 3-phosphate + CoA in the cytosol. Stearoyl-glycerol-3-phosphate O-acyltransferase, encoded by AMCSP11_RS03845 and AMCSP11_RS07425. MetaNetX MNXR92341.
- 1,2-Diacyl-sn-glycerol (dioctadecanoyl, n-C18:0) + UDPglucose => H+ + Monoglucosyl-1,2 distearoylglycerol + UDP in the cytosol. Stearoyl-UDP-glucosyltransferase monoglucosyl, no gene assigned. MetaNetX MNXR94335.
- Monoglucosyl-1,2 distearoylglycerol + UDPglucose => Diglucosyl-1,2 distearoylglycerol + H+ + UDP in the cytosol. Stearoyl-UDP-glucosyltransferase diglucosyl, no gene assigned. MetaNetX MNXR80518.
- 24 CDPglycerol + Diglucosyl-1,2 distearoylglycerol <=> 24 CMP + 24 H+ + Stearoyllipoteichoic acid (n=24), linked, unsubstituted in the cytosol. stearoyl-lipoteichoic acid synthesis (n=24), linked, unsubstituted (EC 2.7.8.12), no gene assigned. MetaNetX MNXR28748.
- Stearoyllipoteichoic acid (n=24), linked, unsubstituted + 24 UDPglucose <=> 24 H+ + Stearoyllipoteichoic acid (n=24), linked, glucose substituted + 24 UDP in the cytosol. Stearoyl-lipoteichoic acsd synthesis n=24 linked glucose substituted, no gene assigned. MetaNetX MNXR80536.
- 24 D-alanine + 24 ATP + Stearoyllipoteichoic acid (n=24), linked, unsubstituted => 24 AMP + 24 H2O + 24 Diphosphate + Stearoyllipoteichoic acid (n=24), linked, D-alanine substituted in the cytosol. Stearoyl-lipoteichoic acid synthesis n=24 unlinked D-alanine substituted, encoded by AMCSP11_RS13310. MetaNetX MNXR28775.
- Stearoyllipoteichoic acid (n=24), linked, unsubstituted + 24 UDP-N-acetyl-alpha-D-glucosamine(2-) <=> 24 H+ + Stearoyllipoteichoic acid (n=24), linked, N-acetyl-D-glucosamine + 24 UDP in the cytosol. stearoyl-lipoteichoic acid synthesis (n=24), linked, N-acetylglucosamine substituted (EC 2.7.8.-), no gene assigned. MetaNetX MNXR67456.
- Glycerol 3-phosphate + Tetradecanoyl-CoA (n-C14:0CoA) <=> 1-tetradecanoyl-sn-glycerol 3-phosphate + CoA in the cytosol. Tetradecanoyl-CoA(myristoyl)-glycerol-3-phosphate O-acyltransferase, encoded by AMCSP11_RS03845 and AMCSP11_RS07425. MetaNetX MNXR28660.
- dTDP-4-dehydro-6-deoxy-alpha-D-glucose(2-) => dTDP-4-dehydro-6-deoxy-L-mannose(2-) in the cytosol. DTDP-4-Dehydrorhamnose 3, 5-Epimerase (EC 5.1.3.13), encoded by AMCSP11_RS05325. MetaNetX MNXR74752.
- 24 CDPglycerol + Diglucosyl-1,2 dianteisoheptadecanoylglycerol <=> Anteisoheptadecanoyllipoteichoic acid (n=24), linked, unsubstituted + 24 CMP + 24 H+ in the cytosol. anteisoheptadecanoyl-lipoteichoic acid synthesis (n=24), linked, unsubstituted (EC 2.7.8.12), no gene assigned. MetaNetX MNXR28750.
- Anteisoheptadecanoyllipoteichoic acid (n=24), linked, unsubstituted + 24 UDPglucose <=> Anteisoheptadecanoyllipoteichoic acid (n=24), linked, glucose substituted + 24 H+ + 24 UDP in the cytosol. Anteisoheptadecanoyl-lipoteichoic acid synthesis n=24 linked glucose substituted, no gene assigned. MetaNetX MNXR80538.
- Anteisoheptadecanoyllipoteichoic acid (n=24), linked, unsubstituted + 24 D-alanine + 24 ATP => Anteisoheptadecanoyllipoteichoic acid (n=24), linked, D-alanine substituted + 24 AMP + 24 H2O + 24 Diphosphate in the cytosol. Anteisoheptadecanoyl-lipoteichoic acid synthesis n=24 unlinked D-alanine substituted, encoded by AMCSP11_RS13310. MetaNetX MNXR28777.
- Anteisoheptadecanoyllipoteichoic acid (n=24), linked, unsubstituted + 24 UDP-N-acetyl-alpha-D-glucosamine(2-) <=> Anteisoheptadecanoyllipoteichoic acid (n=24), linked, N-acetyl-D-glucosamine + 24 H+ + 24 UDP in the cytosol. anteisoheptadecanoyl-lipoteichoic acid synthesis (n=24), linked, N-acetylglucosamine substituted (EC 2.7.8.-), no gene assigned. MetaNetX MNXR67458.
- 24 D-alanine + 24 ATP + Myristoyllipoteichoic acid (n=24), linked, unsubstituted => 24 AMP + 24 H2O + Myristoyllipoteichoic acid (n=24), linked, D-alanine substituted + 24 Diphosphate in the cytosol. Myristoyl-lipoteichoic acid synthesis n=24 unlinked D-alanine substituted, encoded by AMCSP11_RS13310. MetaNetX MNXR94336.
- 24 D-alanine + 24 ATP + Palmitoyllipoteichoic acid (n=24), linked, unsubstituted => 24 AMP + 24 H2O + Palmitoyllipoteichoic acid (n=24), linked, D-alanine substituted + 24 Diphosphate in the cytosol. Palmitoyl-lipoteichoic acid synthesis n=24 unlinked D-alanine substituted, encoded by AMCSP11_RS13310. MetaNetX MNXR28773.
- Anteisopentadecanoyllipoteichoic acid (n=24), linked, unsubstituted + 24 D-alanine + 24 ATP => Anteisopentadecanoyllipoteichoic acid (n=24), linked, D-alanine substituted + 24 AMP + 24 H2O + 24 Diphosphate in the cytosol. Anteisopentadecanoyl-lipoteichoic acid synthesis n=24 unlinked D-alanine substituted, encoded by AMCSP11_RS13310. MetaNetX MNXR80543.
- 24 D-alanine + 24 ATP + Isotetradecanoyllipoteichoic acid (n=24), linked, unsubstituted => 24 AMP + 24 H2O + Isotetradecanoyllipoteichoic acid (n=24), linked, D-alanine substituted + 24 Diphosphate in the cytosol. Isotetradecanoyl-lipoteichoic acid synthesis n=24 unlinked D-alanine substituted, encoded by AMCSP11_RS13310. MetaNetX MNXR28778.
- 24 D-alanine + 24 ATP + Isopentadecanoyllipoteichoic acid (n=24), linked, unsubstituted => 24 AMP + 24 H2O + Isopentadecanoyllipoteichoic acid (n=24), linked, D-alanine substituted + 24 Diphosphate in the cytosol. Isopentadecanoyl-lipoteichoic acid synthesis n=24 unlinked D-alanine substituted, encoded by AMCSP11_RS13310. MetaNetX MNXR28779.
- 24 D-alanine + 24 ATP + Isohexadecanoyllipoteichoic acid (n=24), linked, unsubstituted => 24 AMP + 24 H2O + Isohexadecanoyllipoteichoic acid (n=24), linked, D-alanine substituted + 24 Diphosphate in the cytosol. Isohexadecanoyl-lipoteichoic acid synthesis n=24 unlinked D-alanine substituted, encoded by AMCSP11_RS13310. MetaNetX MNXR28781.
- H+ + NADPH + UDP-N-acetyl-3-O-(1-carboxyvinyl)-D-glucosamine => NADP+ + UDP-N-acetylmuramate in the cytosol. UDP-N-acetylenolpyruvoylglucosamine reductase (EC 1.1.1.158), encoded by AMCSP11_RS09830. MetaNetX MNXR55988.
- L-alanine + ATP + UDP-N-acetylmuramate => ADP + H+ + phosphate + UDP-N-acetylmuramoyl-L-alanine in the cytosol. UDP-N-acetylmuramoyl-L-alanine synthetase (EC 6.3.2.8), encoded by AMCSP11_RS10370. MetaNetX MNXR55986.
- ATP + D-Glutamate + UDP-N-acetylmuramoyl-L-alanine => ADP + H+ + phosphate + UDP-N-acetylmuramoyl-L-alanyl-D-glutamate in the cytosol. UDP-N-acetylmuramoyl-L-alanyl-D-glutamate synthetase (EC 6.3.2.9), encoded by AMCSP11_RS06705. MetaNetX MNXR5205.
- meso-2,6-Diaminoheptanedioate + ATP + UDP-N-acetylmuramoyl-L-alanyl-D-glutamate => ADP + H+ + phosphate + UDP-N-acetylmuramoyl-L-alanyl-D-gamma-glutamyl-meso-2,6-diaminopimelate in the cytosol. UDP-N-acetylmuramoyl-L-alanyl-D-glutamyl-meso-2,6-diaminopimelate synthetase (EC 6.3.2.13), no gene assigned. MetaNetX MNXR5186.
- D-Alanyl-D-alanine + ATP + UDP-N-acetylmuramoyl-L-alanyl-D-gamma-glutamyl-meso-2,6-diaminopimelate => ADP + H+ + phosphate + UDP-N-acetylmuramoyl-L-alanyl-D-glutamyl-meso-2,6-diaminopimeloyl-D-alanyl-D-alanine in the cytosol. UDP-N-acetylmuramoyl-L-alanyl-D-glutamyl-meso-2,6-diaminopimeloyl-D-alanyl-D-alanine synthetase (EC 6.3.2.15), no gene assigned. MetaNetX MNXR5251.
- Farnesyl diphosphate + 8 Isopentenyl diphosphate => 8 Diphosphate + Undecaprenyl diphosphate in the cytosol. Undecaprenyl diphosphate synthase (EC 2.5.1.31), encoded by AMCSP11_RS04880. MetaNetX MNXR55990.
- 2-Octaprenyl-6-methoxy-1,4-benzoquinone + S-Adenosyl-L-methionine => 2-Octaprenyl-3-methyl-6-methoxy-1,4-benzoquinone + S-Adenosyl-L-homocysteine + H+ in the cytosol. URFGTT (EC 2.1.1.-), encoded by 914139.3.1555_13.peg. MetaNetX MNXR56039.

Genes: AMCSP11_RS13310, AMCSP11_RS13320, AMCSP11_RS13315, AMCSP11_RS13325, 914139.3.997_5_4.peg, AMCSP11_RS05950, AMCSP11_RS03845, AMCSP11_RS07425, AMCSP11_RS05210, AMCSP11_RS05370, AMCSP11_RS12945, AMCSP11_RS12775, 914139.3.1536_3.peg, AMCSP11_RS05325, AMCSP11_RS06710, AMCSP11_RS06705, AMCSP11_RS10370, AMCSP11_RS09830, AMCSP11_RS04880, 914139.3.1555_13.peg